One subsystem of SRR9219946.asm1 (Gibbons-Lab/2021_microbiome_course_data), a genome-scale metabolic model of an organism or community that the file does not name: 6 reactions and 3 genes.
The model file names no subsystems; reactions are grouped by the subsystem or pathway that their identifiers have in BiGG, VMH, KEGG or MetaCyc, so a group may be only a fragment of its pathway.

1. Arsenite transporter via proton antiport  periplasm
   Arsenite [cytosol] + H+ [periplasm] -> Arsenite [periplasm] + H+ [cytosol]
   Genes: k141_53_27

2. Cadmium  Cd2  transport out via proton antiport  cytosolexternal
   Cadmium [cytosol] + H+ [periplasm] -> Cadmium [extracellular space] + H+ [cytosol]
   Genes: k141_28_9

3. Cadmium  Cd2  transport out via proton antiport  periplasmexternal
   Cadmium [periplasm] + H+ [periplasm] -> Cadmium [extracellular space] + H+ [cytosol]
   Genes: k141_28_9

4. Copper  Cu2  transport out via proton antiport  periplasm
   Copper [cytosol] + H+ [periplasm] + Potassium [periplasm] -> Copper [periplasm] + H+ [cytosol] + Potassium [cytosol]
   Genes: k141_66_54

5. Zinc  Zn2  transport out via proton antiport  cytosolexternal
   H+ [periplasm] + Zinc [cytosol] -> H+ [cytosol] + Zinc [extracellular space]
   Genes: k141_28_9

6. Zinc  Zn2  transport out via proton antiport  periplasmexternal
   H+ [periplasm] + Zinc [periplasm] -> H+ [cytosol] + Zinc [extracellular space]
   Genes: k141_28_9

Genes: k141_53_27, k141_28_9, k141_66_54

Subsystem: Heavy Metal Tolerance